Glycine, serine, alanine, and threonine metabolism in Staphylococcus aureus M0006
Subsystem of AGORA2 Staphylococcus aureus M0006, a genome-scale metabolic model of Staphylococcus aureus M0006, version 2.01. It holds 22 reactions and 23 genes.

reaction | equation | compartment | EC | gene rule | PMID
aspartate kinase, irreversible | L-aspartate + ATP → 4-Phospho-L-aspartate + ADP | cytosol | - | 1158507.3.2095.peg or 1158507.3.2160.peg | -
aspartate-semialdehyde dehydrogenase | L-Aspartate 4-semialdehyde + NADP+ + phosphate ⇌ 4-Phospho-L-aspartate + H+ + NADPH | cytosol | 1.2.1.11 | 1158507.3.2161_2.peg | -
choline dehydrogenase | Choline + NAD+ → betaine aldehyde + H+ + NADH | cytosol | 1.1.1.-, 1.1.1.1 | UEU_RS07485 | -
betaine-aldehyde dehydrogenase | betaine aldehyde + H2O + NAD+ → glycine betaine + 2 H+ + NADH | cytosol | 1.2.1.8 | UEU_RS07490 | -
betaine-aldehyde dehydrogenase | betaine aldehyde + H2O + NADP+ → glycine betaine + 2 H+ + NADPH | cytosol | 1.2.1.8 | UEU_RS07490 | -
glycerate dehydrogenase | H+ + 3-hydroxypyruvate + NADH ⇌ D-glycerate + NAD+ | cytosol | 1.1.1.29 | UEU_RS12475 or UEU_RS05985 | -
Glycerate dehydrogenase (NADP) | H+ + 3-hydroxypyruvate + NADPH ⇌ D-glycerate + NADP+ | cytosol | 1.1.1.79, 1.1.1.81 | UEU_RS12475 or UEU_RS05985 | -
homoserine dehydrogenase (NADH) | L-homoserine + NAD+ ⇌ L-Aspartate 4-semialdehyde + H+ + NADH | cytosol | 1.1.1.3 | 1158507.3.2096.peg | -
homoserine dehydrogenase (NADPH) | L-homoserine + NADP+ ⇌ L-Aspartate 4-semialdehyde + H+ + NADPH | cytosol | 1.1.1.3 | 1158507.3.2096.peg | -
homoserine kinase | ATP + L-homoserine → ADP + H+ + O-phosphonato-L-homoserine(2-) | cytosol | 2.7.1.39 | 1158507.3.2098_6.peg | -
Threonine Synthase | H2O + O-phosphonato-L-homoserine(2-) → phosphate + L-threonine | cytosol | 4.2.3.1 | 1158507.3.2097.peg | -
Threonine aldolase | L-threonine → Acetaldehyde + Glycine | cytosol | - | 1158507.3.2084.peg | -
glycine-cleavage complex | Glycine + H+ + Lipoylprotein → S-Aminomethyldihydrolipoylprotein + CO2 | cytosol | 1.4.4.2 | UEU_RS15940 or UEU_RS15945 | -
glycine cleavage complex | S-Aminomethyldihydrolipoylprotein + 5,6,7,8-Tetrahydrofolate → Dihydrolipolprotein + 5,10-Methylenetetrahydrofolate + Ammonium | cytosol | 2.1.2.10 | UEU_RS15950 and UEU_RS12055 | -
glycine-cleavage complex | Dihydrolipolprotein + NAD+ → H+ + Lipoylprotein + NADH | cytosol | 1.8.1.4 | (UEU_RS12055 and unknown gene) or (UEU_RS15940 and UEU_RS12055 and UEU_RS15945) | -
Glycine Hydroxymethyltransferase, Reversible | L-serine + 5,6,7,8-Tetrahydrofolate ⇌ Glycine + H2O + 5,10-Methylenetetrahydrofolate | cytosol | 2.1.2.1 | 1158507.3.181.peg | -
glycine C-acetyltransferase irreversible | Acetyl-CoA + Glycine → L-2-amino-3-oxobutanoic acid + CoA | cytosol | - | 1158507.3.1308_4.peg | -
L-threonine dehydrogenase | NAD+ + L-threonine → L-2-amino-3-oxobutanoic acid + H+ + NADH | cytosol | 1.1.1.103 | 1158507.3.1311.peg | -
L-Threonine Deaminase | L-threonine → 2-Oxobutanoate + Ammonium | cytosol | 4.3.1.19 | 1158507.3.131_3.peg or 1158507.3.2203_2.peg | -
3-Phospho-D-glycerateNAD+ 2-oxidoreductase | 3-Phospho-D-glycerate + NAD+ ⇌ 3-phosphonatooxypyruvate(3-) + H+ + NADH | cytosol | 1.1.1.95 | UEU_RS16850 | -
Phosphoserine Transaminase | 3-phosphonatooxypyruvate(3-) + L-glutamate → 2-Oxoglutarate + O-Phospho-L-serine | cytosol | 2.6.1.52 | 1158507.3.2542_3.peg | -
Phosphoserine Phosphatase (L-Serine) | H2O + O-Phospho-L-serine → phosphate + L-serine | cytosol | 3.1.3.3 | 1158507.3.2544_4.peg | -

Genes: 1158507.3.2161_2.peg, 1158507.3.2095.peg, 1158507.3.2160.peg, UEU_RS07490, UEU_RS07485, UEU_RS15940, UEU_RS15945, UEU_RS15950, UEU_RS12055, 1158507.3.181.peg, 1158507.3.1308_4.peg, UEU_RS12475, UEU_RS05985, 1158507.3.2096.peg, 1158507.3.2098_6.peg, UEU_RS16850, 1158507.3.2542_3.peg, 1158507.3.2544_4.peg, 1158507.3.2084.peg, 1158507.3.1311.peg, 1158507.3.131_3.peg, 1158507.3.2203_2.peg, 1158507.3.2097.peg